431947.7 (emmamglass/Bacterial_Pathogens_GENRE_Database): Fatty acid biosynthesis
Organism: Porphyromonas gingivalis ATCC 33277
35 reactions and 9 genes.
The model file names no subsystems; reactions are grouped by the subsystem or pathway that their identifiers have in BiGG, VMH, KEGG or MetaCyc, so a group may be only a fragment of its pathway.
The model names genes by KEGG entries, such as stk:STP_0206. These are probably homologs, not this organism's own genes.

reaction | equation | compartment | EC | gene rule | PMID
2enoyl-acp reductase (c4:0) | Butyryl-ACP + NAD ⇌ But-2-enoyl-[acyl-carrier protein] + NADH + 2 H+ | cytosol | 1.3.1.9, 2.3.1.86 | stk:STP_0206 or pgn:PGN_0891 | -
Crotonoyl-[Acyl-Carrier-Protein] Hydratase | (R)-3-Hydroxybutanoyl-[acyl-carrier protein] ⇌ H2O + But-2-enoyl-[acyl-carrier protein] | cytosol | 4.2.1.58 | pgi:PG_0071 | -
C-acyltransferase(decarboxylating, oxoacyl- and enoyl-reducing) | Myristoyl-ACP + NAD ⇌ (2E)-Tetradecenoyl-[acp] + NADH + 2 H+ | cytosol | 1.3.1.9, 2.3.1.86 | stk:STP_0206 or pgn:PGN_0891 | -
Fatty-Acid Synthase | HMA ⇌ H2O + (2E)-Tetradecenoyl-[acp] | cytosol | 2.3.1.85, 2.3.1.86, 4.2.1.59 | pgi:PG_0071 | -
Trans Dodec-2-Enoyl-[Acp] Reductase | NAD + Dodecanoyl-ACP ⇌ (2E)-Dodecenoyl-[acp] + NADH + 2 H+ | cytosol | 1.3.1.9, 2.3.1.86 | stk:STP_0206 or pgn:PGN_0891 | -
Fatty-Acid Synthase | D-3-Hydroxydodecanoyl-[acp] ⇌ H2O + (2E)-Dodecenoyl-[acp] | cytosol | 2.3.1.85, 2.3.1.86, 4.2.1.58 | pgi:PG_0071 | -
Trans-Octadec-2-Enoyl-[Acyl-Carrier-Protein] Reductase | Stearoyl-[acyl-carrier protein] + NAD ⇌ (2E)-Octadecenoyl-[acp] + NADH + H+ | cytosol | 1.3.1.-, 1.3.1.9 | stk:STP_0206 or pgn:PGN_0891 | -
2enoyl-acp reductase (c16:0) | hexadecanoyl-acp + NAD ⇌ (2E)-Hexadecenoyl-[acp] + NADH + H+ | cytosol | 1.3.1.9, 2.3.1.86 | stk:STP_0206 or pgn:PGN_0891 | -
Fatty-Acid Synthase | R-3-hydroxypalmitoyl-acyl-carrierprotein- + 2 H+ ⇌ H2O + (2E)-Hexadecenoyl-[acp] | cytosol | 2.3.1.85, 2.3.1.86, 4.2.1.61 | pgi:PG_0071 | -
Trans Oct-2-Enoyl-[Acp] Reductase | Octanoyl-ACP + NAD ⇌ (2E)-Octenoyl-[acp] + NADH + H+ | cytosol | 1.3.1.9, 2.3.1.86 | stk:STP_0206 or pgn:PGN_0891 | -
Fatty-Acid Synthase | (R)-3-Hydroxyoctanoyl-[acyl-carrier protein] ⇌ H2O + (2E)-Octenoyl-[acp] | cytosol | 2.3.1.85, 2.3.1.86, 4.2.1.58 | pgi:PG_0071 | -
2enoyl-acp reductase (c10:0) | Decanoyl-ACP + NAD ⇌ (2E)-Decenoyl-[acp] + NADH + 2 H+ | cytosol | 1.3.1.9, 2.3.1.86 | stk:STP_0206 or pgn:PGN_0891 | -
Fatty-Acid Synthase | (R)-3-Hydroxydecanoyl-[acyl-carrier protein] ⇌ H2O + H+ + (2E)-Decenoyl-[acp] | cytosol | 2.3.1.85, 2.3.1.86, 4.2.1.58 | pgi:PG_0071 | -
Trans Hex-2-Enoyl-[Acp]-Reductase | Hexanoyl-ACP + NAD ⇌ (2E)-Hexenoyl-[acp] + NADH + H+ | cytosol | 1.3.1.9, 2.3.1.86 | stk:STP_0206 or pgn:PGN_0891 | -
Fatty-Acid Synthase | D-3-Hydroxyhexanoyl-[acp] ⇌ H2O + (2E)-Hexenoyl-[acp] | cytosol | 2.3.1.85, 2.3.1.86, 4.2.1.58 | pgi:PG_0071 | -
(3R)-3-Hydroxypalmitoyl-[acyl-carrier-protein]:NADP+ oxidoreductase | NADP + 2 H+ + R-3-hydroxypalmitoyl-acyl-carrierprotein- ⇌ NADPH + 3-oxohexadecanoyl-acp | cytosol | 1.1.1.100, 2.3.1.85, 2.3.1.86 | pgi:PG_1239 or pcre:NCTC12858_00467 | -
3-oxoacyl-[acyl-carrier-protein] synthase | Myristoyl-ACP + Malonyl-acyl-carrierprotein- ⇌ 3-oxohexadecanoyl-acp + CO2 + ACP | cytosol | 2.3.1.179, 2.3.1.180, 2.3.1.41 | pgi:PG_1764 | -
3-oxo-hexanoyl-[acyl-carrier protein] synthase | Malonyl-acyl-carrierprotein- + Butyryl-ACP ⇌ 3-Oxohexanoyl-[acp] + CO2 + ACP | cytosol | 2.3.1.179, 2.3.1.180, 2.3.1.41 | pgi:PG_1764 | -
3-Hydroxyhexanoyl-[Acyl-Carrier Protein] Reductase | NADP + D-3-Hydroxyhexanoyl-[acp] ⇌ NADPH + 3-Oxohexanoyl-[acp] | cytosol | 1.1.1.100, 2.3.1.85, 2.3.1.86 | pgi:PG_1239 or pcre:NCTC12858_00467 | -
3-oxo-decanoyl-[acyl-carrier protein] synthase | Octanoyl-ACP + Malonyl-acyl-carrierprotein- ⇌ 3-oxodecanoyl-acp + CO2 + ACP | cytosol | 2.3.1.179, 2.3.1.180, 2.3.1.41 | pgi:PG_1764 | -
(3R)-3-Hydroxydecanoyl-[acyl-carrier-protein]:NADP+ oxidoreductase | NADP + (R)-3-Hydroxydecanoyl-[acyl-carrier protein] ⇌ NADPH + H+ + 3-oxodecanoyl-acp | cytosol | 1.1.1.100, 2.3.1.85, 2.3.1.86 | pgi:PG_1239 or pcre:NCTC12858_00467 | -
Beta-Ketoacyl-Acp Synthetase | Dodecanoyl-ACP + Malonyl-acyl-carrierprotein- ⇌ 3-oxotetradecanoyl-acp + CO2 + ACP | cytosol | 2.3.1.179, 2.3.1.180, 2.3.1.41 | pgi:PG_1764 | -
3-Oxo-Meristoyl-[Acyl-Carrier Protein] Reductase | NADP + HMA ⇌ NADPH + 3-oxotetradecanoyl-acp | cytosol | 1.1.1.100, 2.3.1.85, 2.3.1.86 | pgi:PG_1239 or pcre:NCTC12858_00467 | -
3-oxo-octanoyl-[acyl-carrier protein] synthase | H+ + Hexanoyl-ACP + Malonyl-acyl-carrierprotein- ⇌ 3-oxooctanoyl-acp + CO2 + ACP | cytosol | 2.3.1.179, 2.3.1.180, 2.3.1.41 | pgi:PG_1764 | -
(3R)-3-Hydroxyoctanoyl-[acyl-carrier-protein]:NADP+ oxidoreductase | NADP + (R)-3-Hydroxyoctanoyl-[acyl-carrier protein] ⇌ NADPH + H+ + 3-oxooctanoyl-acp | cytosol | 1.1.1.100, 2.3.1.85, 2.3.1.86 | pgi:PG_1239 or pcre:NCTC12858_00467 | -
Acetoacetyl-[Acyl-Carrier Protein] Synthase | Acetyl-ACP + Malonyl-acyl-carrierprotein- ⇌ Acetoacetyl-ACP + CO2 + ACP | cytosol | 2.3.1.179, 2.3.1.180, 2.3.1.41 | pgi:PG_1764 | -
(3R)-3-Hydroxybutanoyl-[acyl-carrier protein]:NADP+ oxidoreductase | NADP + (R)-3-Hydroxybutanoyl-[acyl-carrier protein] ⇌ NADPH + Acetoacetyl-ACP | cytosol | 1.1.1.100, 2.3.1.85, 2.3.1.86 | pgi:PG_1239 or pcre:NCTC12858_00467 | -
3-oxo-dodecanoyl-[acyl-carrier protein] synthase | Decanoyl-ACP + Malonyl-acyl-carrierprotein- ⇌ 3-oxododecanoyl-acp + CO2 + ACP | cytosol | 2.3.1.179, 2.3.1.180, 2.3.1.41 | pgi:PG_1764 | -
3-Oxo-Dodecanoyl-[Acyl-Carrier Protein] Reductase | NADP + D-3-Hydroxydodecanoyl-[acp] ⇌ NADPH + 3-oxododecanoyl-acp | cytosol | 1.1.1.100, 2.3.1.85, 2.3.1.86 | pgi:PG_1239 or pcre:NCTC12858_00467 | -
3-Oxoacyl-[Acyl-Carrier-Protein] Synthase Homolog | H+ + hexadecanoyl-acp + Malonyl-acyl-carrierprotein- ⇌ 3-Oxostearoyl-[acp] + CO2 + ACP | cytosol | 2.3.1.-, 2.3.1.179, 2.3.1.41 | pgi:PG_1764 | -
FabD | H+ + Malonyl-CoA + ACP ⇌ CoA + Malonyl-acyl-carrierprotein- | cytosol | 2.3.1.39, 2.3.1.85, 2.3.1.86 | pgn:PGN_0251 | -
fatty-acyl-ACP hydrolase | H2O + Decanoyl-ACP ⇌ H+ + Decanoate + ACP | cytosol | 3.1.2.-, 3.1.2.14 | - | -
[Acyl-Carrier-Protein] Acetyltransferase | CoA + H+ + hexadecanoyl-acp ⇌ Palmitoyl-CoA + ACP | cytosol | - | - | -
3-oxoacyl-[acyl-carrier-protein] reductase | NADPH + H+ + 3-Oxostearoyl-[acp] ⇌ 3-Hydroxystearoyl-[acp] + NADP | cytosol | 1.1.1.100 | pgi:PG_1239 or pcre:NCTC12858_00467 | -
Acyl-Coenzyme A Ligase | Palmitate + ATP + CoA → Palmitoyl-CoA + PPi + AMP + H+ | cytosol | 6.2.1.3 | pgn:PGN_1245 or pgn:PGN_1738 | -